Transport in Limosilactobacillus reuteri
Subsystem of Lreu_CF48_3A (Lactobacillus_reuteri_MM41A_GEM), a genome-scale metabolic model of Limosilactobacillus reuteri. It holds 114 reactions and 209 genes.
The model file names no subsystems; reactions are grouped by the subsystem or pathway that their identifiers have in BiGG, VMH, KEGG or MetaCyc, so a group may be only a fragment of its pathway.

1. 2 hydroxy 3 methylbutanoate transport
   2 hydroxy 3 methyl butanoate [cytosol] + H+ [cytosol] -> 2 hydroxy 3 methyl butanoate [extracellular space] + H+ [extracellular space]

2. 2 hydroxy 3 methylpentanoate transport
   2 hydroxy 3 methyl pentanoate [cytosol] + H+ [cytosol] -> 2 hydroxy 3 methyl pentanoate [extracellular space] + H+ [extracellular space]

3. L 2 hydroxycaproate transport
   L 2 hydroxyisocaproate [cytosol] + H+ [cytosol] <-> L 2 hydroxyisocaproate [extracellular space] + H+ [extracellular space]

4. 3 methylbutanal transport
   3 methylbutanal [cytosol] <-> 3 methylbutanal [extracellular space]

5. 3 methylbutanoic acid transport H symport
   3 methylbutanoic acid [cytosol] + H+ [cytosol] <-> 3 methylbutanoic acid [extracellular space] + H+ [extracellular space]

6. N acetylgalactosamine PTS
   N Acetyl D galactosamine [extracellular space] + Phosphoenolpyruvate [cytosol] -> N Acetyl D galactosamine 6 phosphate C8H16NO9P [cytosol] + Pyruvate [cytosol]
   Genes: (lp_2647_missing and lp_2648_missing and lp_2649_missing and lp_2650_missing) and HMPREF0534_RS08420 and HMPREF0534_RS09805

7. N-Acetyl-D-glucosamine transport via PEP:Pyr PTS
   N-Acetyl-D-glucosamine [extracellular space] + Phosphoenolpyruvate [cytosol] -> N-Acetyl-D-glucosamine 6-phosphate [cytosol] + Pyruvate [cytosol]
   Genes: (lp_2531_missing and HMPREF0534_RS08420 and HMPREF0534_RS09805) or (lp_2969_missing and HMPREF0534_RS08420 and HMPREF0534_RS09805)

8. R acetoin diffusion
   R Acetoin [extracellular space] <-> R Acetoin [cytosol]

9. 2 Aminoethyl phosphonate AEP transport via ABC system
   2 Aminoethyl phosphonate [extracellular space] + ATP [cytosol] + H2O [cytosol] -> 2 Aminoethyl phosphonate [cytosol] + ADP [cytosol] + H+ [cytosol] + Phosphate [cytosol]
   Genes: (LLMG_RS01620_missing and LLMG_RS01625_missing and LLMG_RS01635_missing) or (LLMG_RS01620_missing and LLMG_RS01625_missing and LLMG_RS01630_missing)

10. apolipoprotein N acyl transferase
   Acetyl-CoA [cytosol] + H2O [cytosol] + 2,3,4,5-Tetrahydrodipicolinate [cytosol] <-> N Acetyl L 2 amino 6 oxopimelate [default] + CoA [cytosol]
   Genes: HMPREF0534_RS07090

11. L-arabinose transport via proton symport
   L-Arabinose [default] + H+ [extracellular space] <-> L-Arabinose [cytosol] + H+ [cytosol]
   Genes: HMPREF0534_RS09130

12. L asparagine reversible transport via proton symport
   L-Asparagine [extracellular space] + H+ [extracellular space] -> L-Asparagine [cytosol] + H+ [cytosol]

13. L aspartate reversible transport via proton symport
   L-Aspartate [extracellular space] + H+ [extracellular space] -> L-Aspartate [cytosol] + H+ [cytosol]

14. ATP synthase three protons for one ATP
   ADP [cytosol] + 3 H+ [extracellular space] + Phosphate [cytosol] <-> ATP [cytosol] + H2O [cytosol] + 2 H+ [cytosol]
   Genes: ((HMPREF0534_RS09785 and LLMG_RS09750_missing and HMPREF0534_RS09760 and LLMG_RS09730_missing and HMPREF0534_RS09755 and HMPREF0534_RS09765 and LLMG_RS09755_missing and LLMG_RS09765_missing) or (lp_2363_missing and HMPREF0534_RS09755 and HMPREF0534_RS09760 and HMPREF0534_RS09765 and HMPREF0534_RS09770 and lp_2368_missing and lp_2369_missing and HMPREF0534_RS09785)) or (HMPREF0534_RS09750 or HMPREF0534_RS09765 or HMPREF0534_RS09770 or HMPREF0534_RS09775 or LAR_RS02470_missing or HMPREF0534_RS09785 or HMPREF0534_RS09760 or HMPREF0534_RS09755)

15. R R  butanediol transport
   (R,R)-2,3-Butanediol [cytosol] <-> R R 2 3 Butanediol [extracellular space]

16. Benzaldehyde transport
   Benzaldehyde [cytosol] <-> Benzaldehyde [extracellular space]

17. Methanethiol diffusion
   Methanethiol [extracellular space] <-> Methanethiol [cytosol]

18. Choline transport via ABC system
   ATP [cytosol] + Choline [extracellular space] + H2O [cytosol] -> ADP [cytosol] + Choline [cytosol] + H+ [cytosol] + Phosphate [cytosol]
   Genes: ((HMPREF0534_RS05645 and lp_0368_missing) or (HMPREF0534_RS05640 and lp_1608_missing and lp_1609_missing and lp_1610_missing)) or (HMPREF0534_RS05635 or HMPREF0534_RS05640 or HMPREF0534_RS05645)

19. choline transport in/out via proton symport
   Choline [extracellular space] + H+ [extracellular space] <-> Choline [cytosol] + H+ [cytosol]
   Genes: HMPREF0534_RS05650

20. Citrate transport out via proton antiport
   Citrate [cytosol] + H+ [extracellular space] -> Citrate [extracellular space] + H+ [cytosol] Closed in the default model.

21. cobalt transport in/out via permease (no H+)
   Co2+ [cytosol] <-> Co2+ [extracellular space]
   Genes: HMPREF0534_RS00055

22. D-cysteine transport via ABC system
   ATP [cytosol] + D-Cysteine [extracellular space] + H2O [cytosol] -> ADP [cytosol] + D-Cysteine [cytosol] + H+ [cytosol] + Phosphate [cytosol]
   Genes: HMPREF0534_RS02835 and HMPREF0534_RS02830 and HMPREF0534_RS02840

23. L-cysteine transport via ABC system, EC 3.6.3.21
   ATP [cytosol] + L-Cysteine [extracellular space] + H2O [cytosol] -> ADP [cytosol] + L-Cysteine [cytosol] + H+ [cytosol] + Phosphate [cytosol]
   Genes: HMPREF0534_RS02835 and HMPREF0534_RS02830 and HMPREF0534_RS02840

24. MoaDcysteine sulfur transferase
   MPT synthase small subunit MoaD [default] + ATP [cytosol] + L-Cysteine [cytosol] + H2O [cytosol] -> MPT synthase sulfurylated small subunit MoaD SH [default] + AMP [cytosol] + Diphosphate [cytosol] + L-Serine [cytosol]
   Genes: ((lp_1479_missing and HMPREF0534_RS07455 and (HMPREF0534_RS07805 and HMPREF0534_RS07810)) or ((HMPREF0534_RS07140 and HMPREF0534_RS07145) and lp_1479_missing and HMPREF0534_RS07455)) or (HMPREF0534_RS07810 or HMPREF0534_RS07145 or HMPREF0534_RS08240 or HMPREF0534_RS07805)

25. L serine reversible transport via proton symport
   H+ [extracellular space] + L-Serine [extracellular space] <-> H+ [cytosol] + L-Serine [cytosol]

26. L-serine transport out via proton antiport
   H+ [extracellular space] + L-Serine [cytosol] -> H+ [cytosol] + L-Serine [extracellular space]
   Genes: HMPREF0534_RS09505 or HMPREF0534_RS03310 or HMPREF0534_RS09500

27. D-alanine transport via proton symport
   D-Alanine [extracellular space] + H+ [extracellular space] <-> D-Alanine [cytosol] + H+ [cytosol]
   Genes: HMPREF0534_RS03675 or LLMG_RS01930_missing

28. D alanine D lactate ligase reversible
   D-Alanine [cytosol] + ATP [cytosol] + D-Lactate [cytosol] <-> ADP [cytosol] + D Alanyl D lactate [default] + Phosphate [cytosol]
   Genes: HMPREF0534_RS09140

29. D Alanine ribitol teichoic acid ligase
   teichoic acid containing ribitol P [default] + 25 D-Alanine [cytosol] + 25 ATP [cytosol] -> ribitol teichoic acid n25 with D Ala substitutions [default] + 25 ADP [cytosol] + 25 Phosphate [cytosol]
   Genes: (HMPREF0534_RS05315 and HMPREF0534_RS05320 and lp_2017_missing and HMPREF0534_RS05330) or (HMPREF0534_RS05315 and HMPREF0534_RS05320 and lp_1406_missing and HMPREF0534_RS05330)

30. Dihydroxyacetone transport via facilitated diffusion
   Dihydroxyacetone [default] <-> Dihydroxyacetone [cytosol]
   Genes: HMPREF0534_RS00465

31. Diacetyl diffusion
   Diacetyl [cytosol] <-> Diacetyl [extracellular space]

32. deoxyribose transport in via proton symporter
   Deoxyribose [default] + H+ [extracellular space] -> Deoxyribose [cytosol] + H+ [cytosol]
   Genes: HMPREF0534_RS02265

33. D-serine transport via proton symport
   H+ [extracellular space] + D-Serine [extracellular space] <-> H+ [cytosol] + D-Serine [cytosol]
   Genes: HMPREF0534_RS03675 or LLMG_RS01930_missing

34. Iron (II) transport via ABC system
   ATP [cytosol] + Fe2+ [extracellular space] + H2O [cytosol] -> ADP [cytosol] + Fe2+ [cytosol] + H+ [cytosol] + Phosphate [cytosol]
   Genes: HMPREF0534_RS08220

35. Iron (III) transport via ABC system, EC 3.6.3.30
   ATP [cytosol] + Iron (Fe3+) [extracellular space] + H2O [cytosol] -> ADP [cytosol] + Iron (Fe3+) [cytosol] + H+ [cytosol] + Phosphate [cytosol]
   Genes: LLMG_RS01795_missing and LLMG_RS01785_missing and LLMG_RS01790_missing and LLMG_RS01800_missing

36. Folate transport via proton simport
   Folate [extracellular space] + H+ [extracellular space] <-> Folate [cytosol] + H+ [cytosol]

37. Formate transport in via proton symport
   Formate [extracellular space] + H+ [extracellular space] <-> Formate [cytosol] + H+ [cytosol]

38. Galactitol transport via PEP:Pyr PTS
   Galactitol [extracellular space] + Phosphoenolpyruvate [cytosol] -> Galactitol 1-phosphate [cytosol] + Pyruvate [cytosol]
   Genes: ((lp_3599_missing and lp_3600_missing and lp_3601_missing) or (HMPREF0534_RS00880 and lp_3547_missing and lp_3548_missing)) and HMPREF0534_RS08420 and HMPREF0534_RS09805

39. D galactose transport in via proton symport
   D-Galactose [extracellular space] + H+ [extracellular space] -> D-Galactose [cytosol] + H+ [cytosol]
   Genes: HMPREF0534_RS06175 or HMPREF0534_RS00385

40. D gluconate transport via proton symport
   D Gluconate [extracellular space] + H+ [extracellular space] <-> D Gluconate [cytosol] + H+ [cytosol]
   Genes: HMPREF0534_RS04275 or HMPREF0534_RS07055

41. D-glucose transport via PEP:Pyr PTS
   D-Glucose [extracellular space] + Phosphoenolpyruvate [cytosol] -> D-Glucose 6-phosphate [cytosol] + Pyruvate [cytosol]
   Genes: (HMPREF0534_RS08420 and (LLMG_RS03765_missing or LLMG_RS03760_missing or LLMG_RS03755_missing) and HMPREF0534_RS09805) or ((lp_2531_missing and HMPREF0534_RS08420 and HMPREF0534_RS09805) or ((lp_3520_missing and lp_3522_missing) and HMPREF0534_RS08420 and HMPREF0534_RS09805))

42. D-glucose transport in via proton symport
   D-Glucose [extracellular space] + H+ [extracellular space] -> D-Glucose [cytosol] + H+ [cytosol]
   Genes: HMPREF0534_RS02265 or LAR_RS00165_missing or HMPREF0534_RS02205

43. L-glutamine transport via ABC system, EC 3.6.3.21
   ATP [cytosol] + L-Glutamine [extracellular space] + H2O [cytosol] -> ADP [cytosol] + L-Glutamine [cytosol] + H+ [cytosol] + Phosphate [cytosol]
   Genes: (HMPREF0534_RS01890 and HMPREF0534_RS01895) or (HMPREF0534_RS07735 and HMPREF0534_RS07740 and HMPREF0534_RS07745) or (HMPREF0534_RS04770 and HMPREF0534_RS04765) or (HMPREF0534_RS09540 and HMPREF0534_RS09545 and HMPREF0534_RS09550 and HMPREF0534_RS09555)

44. Glucose lipoteichoic acid ligase
   0.01 Lipoteichoic acid n16 Lactis specific [cytosol] + 25 UDPglucose [cytosol] -> 0.01 Lipoteichoic acid n25 with glucose residues LRE specific [default] + 25 H+ [cytosol] + 25 UDP [cytosol]
   Genes: lp_2498_missing or HMPREF0534_RS01815 or lp_2844_missing or HMPREF0534_RS01810 or lp_1311_missing or lp_1299_missing

45. L-glutamate transport via ABC system, EC 3.6.3.21
   ATP [cytosol] + L-Glutamate [default] + H2O [cytosol] -> ADP [cytosol] + L-Glutamate [cytosol] + H+ [cytosol] + Phosphate [cytosol]
   Genes: LLMG_RS09920_missing and LLMG_RS09915_missing

46. L glutamate transport in via proton symport
   L-Glutamate [default] + H+ [extracellular space] -> L-Glutamate [cytosol] + H+ [cytosol]
   Genes: HMPREF0534_RS00360

47. Glycine betaine transport via ABC system
   ATP [cytosol] + Glycine betaine [extracellular space] + H2O [cytosol] -> ADP [cytosol] + Glycine betaine [cytosol] + H+ [cytosol] + Phosphate [cytosol]
   Genes: (((HMPREF0534_RS05645 and HMPREF0534_RS05640) or (LLMG_RS05325_missing and LLMG_RS05330_missing)) or ((HMPREF0534_RS05645 and lp_0368_missing) or (HMPREF0534_RS05640 and lp_1608_missing and lp_1609_missing and lp_1610_missing))) or (HMPREF0534_RS05635 or HMPREF0534_RS05640 or HMPREF0534_RS05645)

48. betaine (glycine betaine) transport in/out via proton symport
   Glycine betaine [extracellular space] + H+ [extracellular space] <-> Glycine betaine [cytosol] + H+ [cytosol]
   Genes: HMPREF0534_RS05650

49. Glycerol-3-phosphate : phosphate antiporter
   Glycerol 3-phosphate [extracellular space] + Phosphate [cytosol] -> Glycerol 3-phosphate [cytosol] + Phosphate [extracellular space]
   Genes: LLMG_RS02750_missing

50. Glucose ribitol teichoic acid ligase
   teichoic acid containing ribitol P [default] + 25 UDPglucose [cytosol] -> ribitol teichoic acid n25 with glucose substitutions [default] + 25 H+ [cytosol] + 25 UDP [cytosol]
   Genes: lp_1372_missing or HMPREF0534_RS03170 or lp_2989_missing

51. H2s transport (diffusion)
   Hydrogen sulfide [cytosol] <-> Hydrogen sulfide [extracellular space]

52. L-histidine transport via ABC system, EC 3.6.3.21
   ATP [cytosol] + H2O [cytosol] + L-Histidine [extracellular space] -> ADP [cytosol] + H+ [cytosol] + L-Histidine [cytosol] + Phosphate [cytosol]
   Genes: HMPREF0534_RS07745 or HMPREF0534_RS07740 or HMPREF0534_RS02430

53. L histidine reversible transport via proton symport
   H+ [extracellular space] + L-Histidine [extracellular space] -> H+ [cytosol] + L-Histidine [cytosol]

54. Hydroxymethylpyrimidine ABC transporter
   4-Amino-5-hydroxymethyl-2-methylpyrimidine [extracellular space] + ATP [cytosol] + H2O [cytosol] -> 4-Amino-5-hydroxymethyl-2-methylpyrimidine [cytosol] + ADP [cytosol] + H+ [cytosol] + Phosphate [cytosol]
   Genes: HMPREF0534_RS00935 and HMPREF0534_RS00930

55. L isoleucine reversible transport via proton symport
   H+ [extracellular space] + L-Isoleucine [extracellular space] <-> H+ [cytosol] + L-Isoleucine [cytosol]
   Genes: (HMPREF0534_RS01995 or lp_0399_missing or lp_2213_missing or HMPREF0534_RS00170) or (HMPREF0534_RS00830 or (HMPREF0534_RS00170 or HMPREF0534_RS02000 or HMPREF0534_RS01995))

56. Inosine transport in via proton symport
   H+ [extracellular space] + Inosine [extracellular space] <-> H+ [cytosol] + Inosine [cytosol]

57. potassium transport via ABC system, EC 3.6.3.10, 3.6.3.12
   ATP [cytosol] + H2O [cytosol] + K+ [extracellular space] -> ADP [cytosol] + H+ [cytosol] + K+ [cytosol] + Phosphate [cytosol]
   Genes: HMPREF0534_RS03530 or HMPREF0534_RS03525

58. L-leucine transport in via proton symport
   H+ [extracellular space] + L-Leucine [extracellular space] -> H+ [cytosol] + L-Leucine [cytosol]
   Genes: HMPREF0534_RS00830

59. L leucine reversible transport via proton symport
   H+ [extracellular space] + L-Leucine [extracellular space] <-> H+ [cytosol] + L-Leucine [cytosol]
   Genes: (HMPREF0534_RS01995 or lp_0399_missing or lp_2213_missing or HMPREF0534_RS00170) or (HMPREF0534_RS00170 or HMPREF0534_RS02000 or HMPREF0534_RS01995)

60. lysylphosphatidyl glycerol synthetase
   L-Lysine-tRNA (Lys) [cytosol] + 0.01 Phospatidylglycerol Lactis specific [cytosol] -> 0.01 1 lysyl phosphatidyl glycerol LRE specific [default] + TRNA(Lys) [cytosol]
   Genes: HMPREF0534_RS03285

61. Maltose transport via ABC system, EC 3.6.3.19
   ATP [cytosol] + H2O [cytosol] + Maltose [default] -> ADP [cytosol] + H+ [cytosol] + Maltose [cytosol] + Phosphate [cytosol]
   Genes: LLMG_RS03815_missing and LLMG_RS03810_missing and LLMG_RS03820_missing

62. L malate reversible transport via proton symport
   H+ [extracellular space] + L-Malate [extracellular space] -> H+ [cytosol] + L-Malate [cytosol]
   Genes: LLMG_RS08245_missing

63. D-mannose transport via PEP:Pyr PTS
   D-Mannose [extracellular space] + Phosphoenolpyruvate [cytosol] -> D-Mannose 6-phosphate [cytosol] + Pyruvate [cytosol]
   Genes: (HMPREF0534_RS08420 and (LLMG_RS03765_missing or LLMG_RS03760_missing or LLMG_RS03755_missing) and HMPREF0534_RS09805) or (((lp_0576_missing and lp_0577_missing and lp_0586_missing and lp_0587_missing) or (lp_0575_missing and lp_0576_missing and lp_0577_missing)) and HMPREF0534_RS08420 and HMPREF0534_RS09805)

64. D-methionine transport via ABC system
   ATP [cytosol] + H2O [cytosol] + D-Methionine [extracellular space] -> ADP [cytosol] + H+ [cytosol] + D-Methionine [cytosol] + Phosphate [cytosol]
   Genes: (HMPREF0534_RS05605 and HMPREF0534_RS05610 and HMPREF0534_RS05600) or (HMPREF0534_RS05605 and HMPREF0534_RS05610 and LLMG_RS01740_missing) or (HMPREF0534_RS05605 and HMPREF0534_RS05610 and LLMG_RS01730_missing) or (HMPREF0534_RS05605 and HMPREF0534_RS05610 and LLMG_RS01750_missing)

65. L-methionine transport via ABC system
   ATP [cytosol] + H2O [cytosol] + L-Methionine [extracellular space] -> ADP [cytosol] + H+ [cytosol] + L-Methionine [cytosol] + Phosphate [cytosol]
   Genes: (HMPREF0534_RS05605 and HMPREF0534_RS05610 and LLMG_RS01730_missing) or (HMPREF0534_RS05605 and HMPREF0534_RS05610 and LLMG_RS01740_missing) or (HMPREF0534_RS05605 and HMPREF0534_RS05610 and HMPREF0534_RS05600) or (HMPREF0534_RS05605 and HMPREF0534_RS05610 and LLMG_RS01750_missing)

66. Molybdopterin guanine dinucleotide synthase
   GTP [cytosol] + H+ [cytosol] + Molybdenum cofactor [cytosol] -> moldybdopterin guanine dinucleotide [default] + H2O [cytosol] + Diphosphate [cytosol]
   Genes: HMPREF0534_RS07475 and HMPREF0534_RS07470

67. magnesium transport in/out via permease (no H+)
   Mg [cytosol] <-> Mg [extracellular space]
   Genes: HMPREF0534_RS00055

68. Mannitol efflux via ABC system
   ATP [cytosol] + H2O [cytosol] + D-Mannitol [cytosol] -> ADP [cytosol] + H+ [cytosol] + D-Mannitol [extracellular space] + Phosphate [cytosol]
   Genes: HMPREF0534_RS01125 and HMPREF0534_RS01130

69. Mannitol transport via PEP:Pyr PTS
   D-Mannitol [extracellular space] + Phosphoenolpyruvate [cytosol] -> D-Mannitol 1-phosphate [cytosol] + Pyruvate [cytosol]
   Genes: (HMPREF0534_RS08420 and LLMG_RS00140_missing and LLMG_RS00150_missing and HMPREF0534_RS09805) or (((lp_0230_missing and lp_0232_missing) and HMPREF0534_RS08420 and HMPREF0534_RS09805) or (HMPREF0534_RS08420 and HMPREF0534_RS09805))

70. manganese transport via ABC system, EC 3.6.3.35
   ATP [cytosol] + H2O [cytosol] + Mn2+ [extracellular space] -> ADP [cytosol] + H+ [cytosol] + Mn2+ [cytosol] + Phosphate [cytosol]
   Genes: HMPREF0534_RS05470 and HMPREF0534_RS05480 and HMPREF0534_RS05475

71. manganese transport in/out via proton symport
   H+ [extracellular space] + Mn2+ [extracellular space] <-> H+ [cytosol] + Mn2+ [cytosol]
   Genes: HMPREF0534_RS03515 or HMPREF0534_RS01150

72. sodium transport in/out via proton antiport (one H+)
   H+ [extracellular space] + Sodium [cytosol] <-> H+ [cytosol] + Sodium [extracellular space]
   Genes: HMPREF0534_RS00915 or HMPREF0534_RS05560

73. ammonia transport via diffusion
   Ammonia [default] <-> Ammonia [cytosol]
   Genes: HMPREF0534_RS03280

74. phospho N acetylmuramoyl pentapeptide transferase meso 2 6 diaminopimelate
   Undecaprenyl phosphate [cytosol] + UDP N acetylmuramoyl L alanyl D glutamyl meso 2 6 diaminopimeloyl D alanyl D lactate [default] -> Undecaprenyl diphospho N acetylmuramoyl L alanyl D glutamyl meso 2 6 diaminopimeloyl D alanyl D lactate [default] + UMP [cytosol]
   Genes: HMPREF0534_RS07220

75. UDP N acetylglucosamine N acetylmuramyl pentapeptide pyrophosphoryl undecaprenol N acetylglucosamine transferase
   UDP-N-acetyl-D-glucosamine [cytosol] + Undecaprenyl diphospho N acetylmuramoyl L alanyl D glutamyl meso 2 6 diaminopimeloyl D alanyl D lactate [default] -> H+ [cytosol] + Undecaprenyl diphospho N acetylmuramoyl N acetylglucosamine L alanyl D glutamyl meso 2 6 diaminopimeloyl D alanyl D lactate [default] + UDP [cytosol]
   Genes: HMPREF0534_RS07210

76. peptidoglycan glycosyltransferase
   Undecaprenyl diphospho N acetylmuramoyl N acetylglucosamine L alanyl D glutamyl meso 2 6 diaminopimeloyl D alanyl D lactate [default] -> peptidoglycan with D lac as C terminal residue to form pentadepsipeptide [default] + Undecaprenyl diphosphate [cytosol]
   Genes: (HMPREF0534_RS06675 and HMPREF0534_RS03840 and HMPREF0534_RS07225) or (HMPREF0534_RS06675 and HMPREF0534_RS03840 and HMPREF0534_RS09350)

77. Phenylethylalcohol transport
   Phenylethyl alcohol [cytosol] <-> Phenylethyl alcohol [extracellular space]

78. L phenylalanine reversible transport via proton symport
   H+ [extracellular space] + L-Phenylalanine [extracellular space] <-> H+ [cytosol] + L-Phenylalanine [cytosol]

79. Phosphate transport via ABC system, EC 3.6.3.27
   ATP [cytosol] + H2O [cytosol] + Phosphate [extracellular space] -> ADP [cytosol] + H+ [cytosol] + 2 Phosphate [cytosol]
   Genes: (HMPREF0534_RS07865 and HMPREF0534_RS07855 and LLMG_RS09490_missing and HMPREF0534_RS07850 and HMPREF0534_RS07860 and LLMG_RS09515_missing) or (lp_0733_missing and HMPREF0534_RS07865 and HMPREF0534_RS07860 and HMPREF0534_RS07855 and HMPREF0534_RS07850 and lp_0750_missing and HMPREF0534_RS07845)

80. Diphosphate transport in via ABC system
   ATP [cytosol] + H2O [cytosol] + Diphosphate [extracellular space] -> ADP [cytosol] + H+ [cytosol] + Phosphate [cytosol] + Diphosphate [cytosol]
   Genes: HMPREF0534_RS07865 and HMPREF0534_RS07855 and LLMG_RS09490_missing and HMPREF0534_RS07850 and HMPREF0534_RS07860 and LLMG_RS09515_missing

81. 1 3 propanediol dehydrogenase
   Propane 1 3 diol [default] + NAD+ [cytosol] <-> 3_Hydroxypropanal [default] + H+ [cytosol] + NADH [cytosol]
   Genes: HMPREF0534_RS01635

82. aldehyde dehydrogenase
   3_Hydroxypropanal [default] + CoA [cytosol] + NAD+ [cytosol] -> 3-Hydroxypropionyl-CoA [cytosol] + H+ [cytosol] + NADH [cytosol]
   Genes: HMPREF0534_RS02710 or HMPREF0534_RS00550

83. Putrescine transport via ABC system, EC 3.6.3.31
   ATP [cytosol] + H2O [cytosol] + Putrescine [extracellular space] -> ADP [cytosol] + H+ [cytosol] + Phosphate [cytosol] + Putrescine [cytosol]
   Genes: HMPREF0534_RS01020 and HMPREF0534_RS01010 and HMPREF0534_RS01015 and HMPREF0534_RS01025

84. precursor Z synthase
   GTP [cytosol] -> Precursor Z in molybdenum cofactor biosynthesis [default] + Diphosphate [cytosol]
   Genes: lp_1480_missing and lp_1492_missing and HMPREF0534_RS07460

85. L ribulokinase ribitol
   ATP [cytosol] + D-ribitol [default] -> ADP [cytosol] + H+ [cytosol] + D Ribitol 5 phosphate [default]
   Genes: HMPREF0534_RS09125

86. CTPD ribitol 5 phosphate cytidylyltransferase
   CTP [cytosol] + H+ [cytosol] + D Ribitol 5 phosphate [default] -> CDPribitol [default] + Diphosphate [cytosol]
   Genes: HMPREF0534_RS06345

87. Riboflavin transport in via proton symport
   H+ [extracellular space] + Riboflavin [extracellular space] -> H+ [cytosol] + Riboflavin [cytosol]

88. Ribose transport via ABC system, EC 3.6.3.17
   ATP [cytosol] + H2O [cytosol] + D-Ribose [extracellular space] -> ADP [cytosol] + H+ [cytosol] + Phosphate [cytosol] + D-Ribose [cytosol]
   Genes: HMPREF0534_RS00100

89. L iditol 2 dehydrogenase
   L_Iditol [default] + NAD+ [cytosol] <-> H+ [cytosol] + NADH [cytosol] + L_Sorbose [default]
   Genes: HMPREF0534_RS01145

90. L sorbitol dehydrogenase L sorbose producing
   NAD+ [cytosol] + L_Sorbitol [default] -> H+ [cytosol] + NADH [cytosol] + L_Sorbose [default]
   Genes: HMPREF0534_RS01145

91. Sucrose phosphorylase
   Phosphate [cytosol] + Sucrose [default] -> D-Fructose [cytosol] + D-Glucose 1-phosphate [cytosol]
   Genes: HMPREF0534_RS03450

92. Fructose efflux via ABC system
   ATP [cytosol] + D-Fructose [cytosol] + H2O [cytosol] -> ADP [cytosol] + D-Fructose [extracellular space] + H+ [cytosol] + Phosphate [cytosol]
   Genes: HMPREF0534_RS02180

93. D-fructose transport via PEP:Pyr PTS
   D-Fructose [extracellular space] + Phosphoenolpyruvate [cytosol] -> D-Fructose 1-phosphate [cytosol] + Pyruvate [cytosol]
   Genes: ((HMPREF0534_RS08420 and LLMG_RS07900_missing and HMPREF0534_RS09805) or (HMPREF0534_RS08420 and (LLMG_RS03765_missing or LLMG_RS03760_missing or LLMG_RS03755_missing) and HMPREF0534_RS09805)) or (lp_2097_missing and HMPREF0534_RS08420 and HMPREF0534_RS09805)

94. Sulfate transport in via proton symport
   H+ [extracellular space] + Sulfate [extracellular space] -> H+ [cytosol] + Sulfate [cytosol]
   Genes: LLMG_RS00350_missing

95. Spermidine transport via ABC system, EC 3.6.3.31
   ATP [cytosol] + H2O [cytosol] + Spermidine [extracellular space] -> ADP [cytosol] + H+ [cytosol] + Phosphate [cytosol] + Spermidine [cytosol]
   Genes: HMPREF0534_RS01020 and HMPREF0534_RS01010 and HMPREF0534_RS01015 and HMPREF0534_RS01025

96. Sucrose transport via PEP:Pyr PTS
   Phosphoenolpyruvate [cytosol] + Sucrose [extracellular space] -> Pyruvate [cytosol] + Sucrose 6-phosphate [cytosol]
   Genes: ((HMPREF0534_RS08420 and HMPREF0534_RS09805) or (HMPREF0534_RS08420 and LLMG_RS07195_missing and HMPREF0534_RS09805)) or (((lp_0185_missing or lp_3219_missing) and HMPREF0534_RS08420 and HMPREF0534_RS09805) or ((lp_3520_missing and lp_3522_missing) and HMPREF0534_RS08420 and HMPREF0534_RS09805))

97. Sulfate transporter via ABC
   ATP [cytosol] + H2O [cytosol] + Sulfate [extracellular space] -> ADP [cytosol] + H+ [cytosol] + Phosphate [cytosol] + Sulfate [cytosol]
   Genes: HMPREF0534_RS03875

98. thymidine transport in via proton symport
   H+ [extracellular space] + Thymidine [default] -> H+ [cytosol] + Thymidine [cytosol]
   Genes: HMPREF0534_RS01905

99. Thiamine transport via ABC system
   ATP [cytosol] + H2O [cytosol] + Thiamin [extracellular space] -> ADP [cytosol] + H+ [cytosol] + Phosphate [cytosol] + Thiamin [cytosol]

100. Trehalose transport via PEP:Pyr PTS, EC 2.7.1.69
   Phosphoenolpyruvate [cytosol] + Trehalose [extracellular space] -> Pyruvate [cytosol] + Alpha,alpha'-Trehalose 6-phosphate [cytosol]
   Genes: (HMPREF0534_RS08420 and LLMG_RS02305_missing and HMPREF0534_RS09805) or ((lp_0264_missing and lp_0265_missing) and HMPREF0534_RS08420 and HMPREF0534_RS09805)

101. L tryptophan reversible transport via proton symport
   H+ [extracellular space] + L-Tryptophan [extracellular space] <-> H+ [cytosol] + L-Tryptophan [cytosol]

102. L-tyrosine transport in/out via proton symport
   H+ [extracellular space] + L-Tyrosine [extracellular space] <-> H+ [cytosol] + L-Tyrosine [cytosol]
   Genes: HMPREF0534_RS05740 or HMPREF0534_RS00040

103. Uracil transport in via proton symport
   H+ [extracellular space] + Uracil [extracellular space] -> H+ [cytosol] + Uracil [cytosol]
   Genes: HMPREF0534_RS09790

104. L valine reversible transport via proton symport
   H+ [extracellular space] + L-Valine [extracellular space] <-> H+ [cytosol] + L-Valine [cytosol]
   Genes: HMPREF0534_RS00170 or HMPREF0534_RS02000 or HMPREF0534_RS01995

105. Xanthine transport in via proton symport
   H+ [extracellular space] + Xanthine [extracellular space] -> H+ [cytosol] + Xanthine [cytosol]
   Genes: HMPREF0534_RS00045

106. Zinc transport via ABC system, EC 3.6.3.5
   ATP [cytosol] + H2O [cytosol] + Zinc [extracellular space] -> ADP [cytosol] + H+ [cytosol] + Phosphate [cytosol] + Zinc [cytosol]
   Genes: HMPREF0534_RS05475 and LLMG_RS12025_missing and LLMG_RS12035_missing

107. Arginineornithine antiporter
   L-Arginine [extracellular space] + L Ornithine [cytosol] <-> L-Arginine [cytosol] + L Ornithine [extracellular space]
   Genes: (LLMG_RS11565_missing or HMPREF0534_RS03150) or (HMPREF0534_RS02065 or HMPREF0534_RS03465 or HMPREF0534_RS02070 or LAR_RS09710_missing or HMPREF0534_RS03150)

108. ornithine transport in via proton symport
   H+ [extracellular space] + L Ornithine [extracellular space] -> H+ [cytosol] + L Ornithine [cytosol]
   Genes: HMPREF0534_RS02065

109. Copper transport via ABC system, EC 3.6.3.4
   ATP [cytosol] + Cu2+ [extracellular space] + H2O [cytosol] -> ADP [cytosol] + Copper [cytosol] + H+ [cytosol] + Phosphate [cytosol]
   Genes: LAR_RS02285_missing and HMPREF0534_RS02150

110. Copper export via ATPase, EC 3.6.3.-, 3.6.3.4
   ATP [cytosol] + Copper [cytosol] + H2O [cytosol] -> ADP [cytosol] + Cu2+ [extracellular space] + H+ [cytosol] + Phosphate [cytosol]
   Genes: HMPREF0534_RS02145

111. L-proline transport via ABC system
   ATP [cytosol] + H2O [cytosol] + L-Proline [extracellular space] -> ADP [cytosol] + H+ [cytosol] + Phosphate [cytosol] + L-Proline [cytosol]
   Genes: LLMG_RS05325_missing and LLMG_RS05330_missing

112. L proline transport out via proton antiport
   H+ [extracellular space] + L-Proline [cytosol] -> H+ [cytosol] + L-Proline [extracellular space]

113. L threonine reversible transport via proton symport
   H+ [extracellular space] + L-Threonine [extracellular space] <-> H+ [cytosol] + L-Threonine [cytosol]

114. L-threonine transport out via proton antiport
   H+ [extracellular space] + L-Threonine [cytosol] -> H+ [cytosol] + L-Threonine [extracellular space]
   Genes: HMPREF0534_RS09505 or HMPREF0534_RS03310 or HMPREF0534_RS09500

Genes: lp_2647_missing, lp_2648_missing, lp_2649_missing, lp_2650_missing, HMPREF0534_RS08420, HMPREF0534_RS09805, lp_2531_missing, lp_2969_missing, LLMG_RS01620_missing, LLMG_RS01625_missing, LLMG_RS01635_missing, LLMG_RS01630_missing, HMPREF0534_RS09140, HMPREF0534_RS07090, HMPREF0534_RS09130, LLMG_RS11565_missing, HMPREF0534_RS03150, HMPREF0534_RS02065, HMPREF0534_RS03465, HMPREF0534_RS02070, LAR_RS09710_missing, HMPREF0534_RS09785, LLMG_RS09750_missing, HMPREF0534_RS09760, LLMG_RS09730_missing, HMPREF0534_RS09755, HMPREF0534_RS09765, LLMG_RS09755_missing, LLMG_RS09765_missing, lp_2363_missing, HMPREF0534_RS09770, lp_2368_missing, lp_2369_missing, HMPREF0534_RS09750, HMPREF0534_RS09775, LAR_RS02470_missing, HMPREF0534_RS05645, lp_0368_missing, HMPREF0534_RS05640, lp_1608_missing, lp_1609_missing, lp_1610_missing, HMPREF0534_RS05635, HMPREF0534_RS05650, HMPREF0534_RS00055, HMPREF0534_RS06345, HMPREF0534_RS02835, HMPREF0534_RS02830, HMPREF0534_RS02840, LAR_RS02285_missing, HMPREF0534_RS02150, HMPREF0534_RS02145, HMPREF0534_RS03675, LLMG_RS01930_missing, HMPREF0534_RS05315, HMPREF0534_RS05320, lp_2017_missing, HMPREF0534_RS05330, lp_1406_missing, HMPREF0534_RS00465, HMPREF0534_RS02265, HMPREF0534_RS08220, LLMG_RS01795_missing, LLMG_RS01785_missing, LLMG_RS01790_missing, LLMG_RS01800_missing, HMPREF0534_RS02180, LLMG_RS07900_missing, LLMG_RS03765_missing, LLMG_RS03760_missing, LLMG_RS03755_missing, lp_2097_missing, lp_3599_missing, lp_3600_missing, lp_3601_missing, HMPREF0534_RS00880, lp_3547_missing, lp_3548_missing, HMPREF0534_RS06175, HMPREF0534_RS00385, HMPREF0534_RS04275, HMPREF0534_RS07055, lp_3520_missing, lp_3522_missing, LAR_RS00165_missing, HMPREF0534_RS02205, HMPREF0534_RS01890, HMPREF0534_RS01895, HMPREF0534_RS07735, HMPREF0534_RS07740, HMPREF0534_RS07745, HMPREF0534_RS04770, HMPREF0534_RS04765, HMPREF0534_RS09540, HMPREF0534_RS09545, HMPREF0534_RS09550, HMPREF0534_RS09555, lp_2498_missing, HMPREF0534_RS01815, lp_2844_missing, HMPREF0534_RS01810, lp_1311_missing, lp_1299_missing, LLMG_RS09920_missing, LLMG_RS09915_missing, HMPREF0534_RS00360, LLMG_RS05325_missing, LLMG_RS05330_missing, LLMG_RS02750_missing, lp_1372_missing, HMPREF0534_RS03170, lp_2989_missing, HMPREF0534_RS02430, HMPREF0534_RS00935, HMPREF0534_RS00930, HMPREF0534_RS01995, lp_0399_missing, lp_2213_missing, HMPREF0534_RS00170, HMPREF0534_RS00830, HMPREF0534_RS02000, HMPREF0534_RS03530, HMPREF0534_RS03525, HMPREF0534_RS03285, LLMG_RS03815_missing, LLMG_RS03810_missing, LLMG_RS03820_missing, LLMG_RS08245_missing, lp_0576_missing, lp_0577_missing, lp_0586_missing, lp_0587_missing, lp_0575_missing, HMPREF0534_RS05605, HMPREF0534_RS05610, HMPREF0534_RS05600, LLMG_RS01740_missing, LLMG_RS01730_missing, LLMG_RS01750_missing, HMPREF0534_RS07475, HMPREF0534_RS07470, HMPREF0534_RS01125, HMPREF0534_RS01130, LLMG_RS00140_missing, LLMG_RS00150_missing, lp_0230_missing, lp_0232_missing, HMPREF0534_RS05470, HMPREF0534_RS05480, HMPREF0534_RS05475, HMPREF0534_RS03515, HMPREF0534_RS01150, lp_1479_missing, HMPREF0534_RS07455, HMPREF0534_RS07805, HMPREF0534_RS07810, HMPREF0534_RS07140, HMPREF0534_RS07145, HMPREF0534_RS08240, HMPREF0534_RS00915, HMPREF0534_RS05560, HMPREF0534_RS03280, HMPREF0534_RS07220, HMPREF0534_RS02710, HMPREF0534_RS00550, HMPREF0534_RS06675, HMPREF0534_RS03840, HMPREF0534_RS07225, HMPREF0534_RS09350, HMPREF0534_RS07865, HMPREF0534_RS07855, LLMG_RS09490_missing, HMPREF0534_RS07850, HMPREF0534_RS07860, LLMG_RS09515_missing, lp_0733_missing, lp_0750_missing, HMPREF0534_RS07845, HMPREF0534_RS01635, HMPREF0534_RS01020, HMPREF0534_RS01010, HMPREF0534_RS01015, HMPREF0534_RS01025, lp_1480_missing, lp_1492_missing, HMPREF0534_RS07460, HMPREF0534_RS09125, HMPREF0534_RS00100, HMPREF0534_RS01145, HMPREF0534_RS03450, HMPREF0534_RS09505, HMPREF0534_RS03310, HMPREF0534_RS09500, LLMG_RS00350_missing, LLMG_RS07195_missing, lp_0185_missing, lp_3219_missing, HMPREF0534_RS03875, HMPREF0534_RS01905, LLMG_RS02305_missing, lp_0264_missing, lp_0265_missing, HMPREF0534_RS05740, HMPREF0534_RS00040, HMPREF0534_RS07210, HMPREF0534_RS09790, HMPREF0534_RS00045, LLMG_RS12025_missing, LLMG_RS12035_missing